Gut microbiome atlas model msp_0814: Chloroalkane and chloroalkene degradation
Organism: Lachnoclostridium sp. An138 (metagenomic species pangenome msp_0814)
5 reactions.
The model file names no subsystems; reactions are grouped by the subsystem or pathway that their identifiers have in BiGG, VMH, KEGG or MetaCyc, so a group may be only a fragment of its pathway.

1. Chloroacetaldehyde:NAD+ oxidoreductase, EC 1.2.1.3
   H2O + NAD + 2-Chloroethanal => NADH + 2 H+ + Chloroacetic acid  (cytosol)

2. trans-3-Chloro-2-propene-1-ol:NAD+ oxidoreductase, EC 1.1.1.1
   NAD + trans-3-Chloro-2-propene-1-ol <=> NADH + H+ + 3-Chloroallyl aldehyde  (cytosol)

3. rxn03552, EC 1.2.1.3
   H2O + 3-Chloroallyl aldehyde => 3 H+ + trans-3-Chloroacrylic acid  (cytosol)

4. cis-3-Chloro-2-propene-1-ol:NAD+ oxidoreductase, EC 1.1.1.1
   NAD + cis-3-Chloro-2-propene-1-ol <=> NADH + H+ + cis-3-Chloroallyl aldehyde  (cytosol)

5. rxn06890, EC 1.2.1.3
   H2O + cis-3-Chloroallyl aldehyde => 3 H+ + cis-3-Chloroacrylic acid  (cytosol)